One subsystem of Rectum.out.p_ctg.gfa.seq.fa.len.circular.fa.122 (ParkinsonLab/ChickenGIT_modeling), a genome-scale metabolic model of an organism or community that the file does not name: 17 reactions and 2 genes.

- NAD + Ethanol <-> H+ + NADH + Acetaldehyde in the cytosol. Ethanol:NAD+ oxidoreductase (EC 1.1.1.1), encoded by Rectum_out_p_ctg_gfa_seq_fa_len_circular_203607_206210.
- NAD + Glycerol <-> H+ + NADH + D-Glyceraldehyde in the cytosol. Glycerol:NAD+ oxidoreductase (EC 1.1.1.1), encoded by Rectum_out_p_ctg_gfa_seq_fa_len_circular_203607_206210.
- NAD + Retinol <-> H+ + NADH + Retinal in the cytosol. Retinol:NAD+ oxidoreductase (EC 1.1.1.1), encoded by Rectum_out_p_ctg_gfa_seq_fa_len_circular_203607_206210.
- H+ + NADH + Propanal <-> NAD + Optal in the cytosol. Propane-1,3-diol:NAD+ 1-oxidoreductase (EC 1.1.1.1), encoded by Rectum_out_p_ctg_gfa_seq_fa_len_circular_1017772_1016630 or Rectum_out_p_ctg_gfa_seq_fa_len_circular_203607_206210.
- NAD + 2-phenylethanol <-> H+ + NADH + alpha-Tolualdehyde in the cytosol. Phenylethylalcohol:NAD+ oxidoreductase (EC 1.1.1.1), encoded by Rectum_out_p_ctg_gfa_seq_fa_len_circular_203607_206210.
- NAD + Tyrosol <-> H+ + NADH + 4-Hydroxyphenylacetaldehyde in the cytosol. 4-Hydroxyphenylethanol:NAD+ oxidoreductase (EC 1.1.1.1), encoded by Rectum_out_p_ctg_gfa_seq_fa_len_circular_203607_206210.
- NAD + 5beta-Cholestane-3alpha,7alpha,26-triol <-> H+ + NADH + 3alpha,7alpha-Dihydroxy-5beta-cholestan-26-al in the cytosol. rxn03282 (EC 1.1.1.1), encoded by Rectum_out_p_ctg_gfa_seq_fa_len_circular_203607_206210.
- NAD + 3,4-Dihydroxyphenylethyleneglycol <-> H+ + NADH + 3,4-Dihydroxymandelaldehyde in the cytosol. 3,4-Dihydroxyphenylethyleneglycol:NAD+ oxidoreductase (EC 1.1.1.1), encoded by Rectum_out_p_ctg_gfa_seq_fa_len_circular_203607_206210.
- NAD + Isoamyl alcohol <-> H+ + NADH + 3-Methylbutanal in the cytosol. 3-Methylbutanol:NAD(P) oxidoreductase (EC 1.1.1.1), encoded by Rectum_out_p_ctg_gfa_seq_fa_len_circular_203607_206210.
- NAD + 1-Naphthalenemethanol <-> H+ + NADH + 1-Naphthaldehyde in the cytosol. 1-hydroxymethylnaphthalene:NAD+ oxidoreductase (EC 1.1.1.1), encoded by Rectum_out_p_ctg_gfa_seq_fa_len_circular_203607_206210.
- NAD + (2-Naphthyl)methanol <-> H+ + NADH + 2-Naphthaldehyde in the cytosol. (2-naphthyl)methanol:NAD+ oxidoreductase (EC 1.1.1.1), encoded by Rectum_out_p_ctg_gfa_seq_fa_len_circular_203607_206210.
- H+ + NADH + Chloral hydrate -> H2O + NAD + Trichloroethanol in the cytosol. Trichloroethanol:NAD+ oxidoreductase (EC 1.1.1.1), encoded by Rectum_out_p_ctg_gfa_seq_fa_len_circular_203607_206210.
- H+ + NADH + Aldophosphamide <-> NAD + Alcophosphamide in the cytosol. alcophosphamide:NAD+ oxidoreductase (EC 1.1.1.1), encoded by Rectum_out_p_ctg_gfa_seq_fa_len_circular_203607_206210.
- NAD + 2-Phenyl-1,3-propanediol monocarbamate <-> H+ + NADH + 3-Carbamoyl-2-phenylpropionaldehyde in the cytosol. 2-phenyl-1,3-propanediol monocarbamate:NAD+ oxidoreductase (EC 1.1.1.1), encoded by Rectum_out_p_ctg_gfa_seq_fa_len_circular_203607_206210.
- NAD + 4-Hydroxy-5-phenyltetrahydro-1,3-oxazin-2-one <-> H+ + NADH + 5-Phenyl-1,3-oxazinane-2,4-dione in the cytosol. 4-hydroxy-5-phenyltetrahydro-1,3-oxazin-2-one:NAD+ oxidoreductase (EC 1.1.1.1), encoded by Rectum_out_p_ctg_gfa_seq_fa_len_circular_203607_206210.
- NAD + trans-3-Chloro-2-propene-1-ol <-> H+ + NADH + 3-Chloroallyl aldehyde in the cytosol. trans-3-Chloro-2-propene-1-ol:NAD+ oxidoreductase (EC 1.1.1.1), encoded by Rectum_out_p_ctg_gfa_seq_fa_len_circular_203607_206210.
- NAD + cis-3-Chloro-2-propene-1-ol <-> H+ + NADH + cis-3-Chloroallyl aldehyde in the cytosol. cis-3-Chloro-2-propene-1-ol:NAD+ oxidoreductase (EC 1.1.1.1), encoded by Rectum_out_p_ctg_gfa_seq_fa_len_circular_203607_206210.

Subsystem: pyruvate fermentation to isobutanol (engineered)